Glycine, serine, alanine, and threonine metabolism in Streptococcus agalactiae GB00219
Subsystem of AGORA2 Streptococcus agalactiae GB00219, a genome-scale metabolic model of Streptococcus agalactiae GB00219, version 2.01. It holds 16 reactions and 17 genes.

reaction | equation | compartment | EC | gene rule | PMID
ALSAR: O3-Acetyl-L-serine acetate-lyase (adding 3,4-dihydroxypyridin-1-yl) | 3,4-Dihydroxypyridine + O-Acetyl-L-serine <=> 3-(3,4-Dihydroxypyridin-1-yl)-L-alanine + Acetate + 2 H+ | cytosol | - | SAG0317_RS20900 or WP_000262516.1 | -
ASPKi: aspartate kinase, irreversible | L-aspartate + ATP => 4-Phospho-L-aspartate + ADP | cytosol | - | 1154908.3.368.peg | -
ASAD: aspartate-semialdehyde dehydrogenase | L-Aspartate 4-semialdehyde + NADP+ + phosphate <=> 4-Phospho-L-aspartate + H+ + NADPH | cytosol | 1.2.1.11 | 1154908.3.1950_2.peg | -
CHOLD: choline dehydrogenase | Choline + NAD+ => betaine aldehyde + H+ + NADH | cytosol | 1.1.1.-, 1.1.1.1 | QOR44_RS07990 [WP_001200719.1] or SAG0317_RS17350 or SAG0317_RS17345 | -
GCCb: glycine cleavage complex | S-Aminomethyldihydrolipoylprotein + 5,6,7,8-Tetrahydrofolate => Dihydrolipolprotein + 5,10-Methylenetetrahydrofolate + Ammonium | cytosol | 2.1.2.10 | SAG0317_RS17475 or WP_000685111.1 | -
GHMT2r: Glycine Hydroxymethyltransferase, Reversible | L-serine + 5,6,7,8-Tetrahydrofolate <=> Glycine + H2O + 5,10-Methylenetetrahydrofolate | cytosol | 2.1.2.1 | 1154908.3.1969.peg | -
THRAr: Threonine Aldolase | L-threonine <=> Acetaldehyde + Glycine | cytosol | 4.1.2.5 | 1154908.3.183.peg | -
GLYD: glycerate dehydrogenase | H+ + 3-hydroxypyruvate + NADH <=> D-glycerate + NAD+ | cytosol | 1.1.1.29 | SAG0317_RS11435 or SAG0317_RS11435 or SAG0317_RS11435 | -
GLYDy: Glycerate dehydrogenase (NADP) | H+ + 3-hydroxypyruvate + NADPH <=> D-glycerate + NADP+ | cytosol | 1.1.1.79, 1.1.1.81 | SAG0317_RS11435 or SAG0317_RS11435 | -
HSDx: homoserine dehydrogenase (NADH) | L-homoserine + NAD+ <=> L-Aspartate 4-semialdehyde + H+ + NADH | cytosol | 1.1.1.3 | 1154908.3.2014.peg | -
HSDy: homoserine dehydrogenase (NADPH) | L-homoserine + NADP+ <=> L-Aspartate 4-semialdehyde + H+ + NADPH | cytosol | 1.1.1.3 | 1154908.3.2014.peg | -
HSK: homoserine kinase | ATP + L-homoserine => ADP + H+ + O-phosphonato-L-homoserine(2-) | cytosol | 2.7.1.39 | 1154908.3.2013_6.peg | -
THRS: Threonine Synthase | H2O + O-phosphonato-L-homoserine(2-) => phosphate + L-threonine | cytosol | 4.2.3.1 | 1154908.3.1350.peg | -
THRD_L: L-Threonine Deaminase | L-threonine => 2-Oxobutanoate + Ammonium | cytosol | 4.3.1.19 | - | -
PSERT: Phosphoserine Transaminase | 3-phosphonatooxypyruvate(3-) + L-glutamate => 2-Oxoglutarate + O-Phospho-L-serine | cytosol | 2.6.1.52 | 1154908.3.273_2.peg | -
PSP_L: Phosphoserine Phosphatase (L-Serine) | H2O + O-Phospho-L-serine => phosphate + L-serine | cytosol | 3.1.3.3 | 1154908.3.224_4.peg | -